Lactobacillus oris DSM 4864 (Tjmoutinho/Lactobacillus): Cysteine and methionine metabolism
Organism: Limosilactobacillus oris DSM 4864
10 reactions and 13 genes.
The model file names no subsystems; reactions are grouped by the subsystem or pathway that their identifiers have in BiGG, VMH, KEGG or MetaCyc, so a group may be only a fragment of its pathway.

1. Methylthioadenosine methylthioribohydrolase, EC 3.2.2.16, 3.2.2.9
   H2O + 5-Methylthioadenosine ⇌ Adenine + 5-Methylthio-D-ribose  (cytosol)
   Genes: 1423779_._3_._peg_._621 and 1423779_._3_._peg_._621

2. S-Adenosyl-L-homocysteine homocysteinylribohydrolase, EC 3.2.2.9
   H2O + S-Adenosyl-homocysteine ⇌ Adenine + S-Ribosylhomocysteine  (cytosol)
   Genes: 1423779_._3_._peg_._621 and 1423779_._3_._peg_._621

3. 3-Mercaptolactate:NAD+ oxidoreductase, EC 1.1.1.27
   NAD + 3-Mercaptolactate ⇌ NADH + H+ + Mercaptopyruvate  (cytosol)
   Genes: 1423779_._3_._peg_._1368 or 1423779_._3_._peg_._1758 or 1423779_._3_._peg_._297 or 1423779_._3_._peg_._416 or 1423779_._3_._peg_._685 or 1423779_._3_._peg_._964

4. 2-keto-4-methylthiobutyrate transamination, EC 2.6.1.5, 2.6.1.57
   L-Glutamate + 4-methylthio 2-oxobutyrate ⇌ 2-Oxoglutarate + L-Methionine  (cytosol)
   Genes: 1423779_._3_._peg_._829

5. 5-Methyltetrahydropteroyltri-L-glutamate:L-homocysteine S-methyltransferase, EC 2.1.1.14
   Homocysteine + 5-Methyltetrahydropteroyltri-L-glutamate ⇌ L-Methionine + Tetrahydropteroyltri-L-glutamate  (cytosol)
   Genes: 1423779_._3_._peg_._1555

6. ATP:L-methionine S-adenosyltransferase, EC 2.5.1.6
   H2O + ATP + L-Methionine → Phosphate + PPi + S-Adenosyl-L-methionine + H+  (cytosol)
   Genes: 1423779_._3_._peg_._1169

7. S-Adenosyl-L-homocysteine hydrolase, EC 3.3.1.1
   H2O + S-Adenosyl-homocysteine ⇌ Homocysteine + Adenosine  (cytosol)
   Genes: 1423779_._3_._peg_._1552

8. Succinyl-CoA:L-homoserine O-succinyltransferase, EC 2.3.1.46
   Succinyl-CoA + L-Homoserine → CoA + O-Succinyl-L-homoserine  (cytosol)
   Genes: 1423779_._3_._peg_._56

9. acetyl-CoA:L-serine O-acetyltransferase, EC 2.3.1.30
   Acetyl-CoA + L-Serine → CoA + O-Acetyl-L-serine  (cytosol)

10. O3-acetyl-L-serine:hydrogen-sulfide 2-amino-2-carboxyethyltransferase, EC 2.5.1.47, 2.5.1.65
   H2S + O-Acetyl-L-serine → Acetate + L-Cysteine  (cytosol)
   Genes: 1423779_._3_._peg_._57

Genes: 1423779_._3_._peg_._621, 1423779_._3_._peg_._57, 1423779_._3_._peg_._1555, 1423779_._3_._peg_._1169, 1423779_._3_._peg_._1368, 1423779_._3_._peg_._1758, 1423779_._3_._peg_._297, 1423779_._3_._peg_._416, 1423779_._3_._peg_._685, 1423779_._3_._peg_._964, 1423779_._3_._peg_._829, 1423779_._3_._peg_._1552, 1423779_._3_._peg_._56